Phenylalanine metabolism in Leptotrichia buccalis (strain ATCC 14201 / DSM 1135 / JCM 12969 / NCTC 10249)
Subsystem of Path2Models BMID000000140955, a genome-scale metabolic model of Leptotrichia buccalis (strain ATCC 14201 / DSM 1135 / JCM 12969 / NCTC 10249). It holds 6 reactions and 8 genes.
The model assigns no subsystems; reactions are grouped by the KEGG pathway of their KEGG reaction, so a group may be only a fragment of its pathway. Arrows are two-way because the pipeline did not curate directions.

1. L-Phenylalanine:2-oxoglutarate aminotransferase, EC 2.6.1.1, 2.6.1.24, 2.6.1.42, 2.6.1.5, 2.6.1.57, 2.6.1.58, 2.6.1.60, 2.6.1.7, 2.6.1.9
   2-oxoglutarate + L-phenylalanine <=> keto-phenylpyruvate + L-glutamate  (intracellular)
   Genes: Lebu_1235 or Lebu_1146 or MetaCyc_GHCR_685_MONOMER or MetaCyc_GHCR_1173_MONOMER

2. L-phenylalanine:NAD+ oxidoreductase (deaminating), EC 1.4.1.20, 1.4.1.9
   H2O + NAD(+) + L-phenylalanine <=> H(+) + NADH(2-) + NH4(+) + keto-phenylpyruvate  (intracellular)
   Genes: Lebu_1146 or Lebu_1235

3. acetaldehyde:NAD+ oxidoreductase (CoA-acetylating), EC 1.2.1.10
   H(+) + NADH(2-) + acetyl-CoA(4-) <=> CoA + acetaldehyde + NAD(+)  (intracellular)
   Genes: Lebu_2076 or MetaCyc_GHCR_75_MONOMER or MetaCyc_GHCR_2122_MONOMER

4. Phenylethylalcohol:NAD+ oxidoreductase, EC 1.1.1.1, 1.1.1.90
   H(+) + NADH(2-) + phenylacetaldehyde <=> 2-phenylethanol + NAD(+)  (intracellular)
   Genes: MetaCyc_GHCR_2121_MONOMER

5. L-Phenylalanine:oxygen oxidoreductase (deaminating), EC 1.4.3.2
   H2O + dioxygen + L-phenylalanine <=> NH4(+) + keto-phenylpyruvate + hydrogen peroxide  (intracellular)
   Genes: Lebu_1146 or Lebu_1235

6. L-phenylalanine:pyruvate aminotransferase, EC 2.6.1.58
   pyruvate + L-phenylalanine <=> keto-phenylpyruvate + L-alanine zwitterion  (intracellular)
   Genes: Lebu_1146 or Lebu_1235